486.156 (emmamglass/ProbioticsAndWomensHealth): Selenocompound metabolism
Organism: Neisseria lactamica
5 reactions and 15 genes.
The model file names no subsystems; reactions are grouped by the subsystem or pathway that their identifiers have in BiGG, VMH, KEGG or MetaCyc, so a group may be only a fragment of its pathway.
Identifiers like sen:SACE_1473 are KEGG genes, often of other species, which seem to stand in for this genome's matching genes.

1. ATP:selenate adenylyltransferase (rxn23129_c), EC 2.7.7.4
   Selenate + ATP <-> Adenylylselenate + PPi  (cytosol)
   Genes: sen:SACE_1473 or taz:TREAZ_1731 or sno:Snov_3279 or pmob:HG718_01310 or trb:HB776_07385 or rpa:RPA0753

2. Hydrogen selenide:NADP+ oxidoreductase (rxn32752_c), EC 1.8.1.-, 1.8.1.9
   Selenite + 3 NADPH + 4 H+ <-> 3 H2O + 3 NADP + Selenide  (cytosol)
   Genes: hdl:HALDL1_09755 or sali:L593_11230 or git:C6V83_10585 or nme:NMB1324 or ipo:Ilyop_2474 or myv:G155_13275

3. methaneselenol:NADP+ oxidoreductase (rxn16213_c), EC 1.8.1.9
   Methylselenic acid + 2 NADPH + 3 H+ <-> Methaneselenol + 2 H2O + 2 NADP  (cytosol)
   Genes: hdl:HALDL1_09755 or sali:L593_11230 or git:C6V83_10585 or nme:NMB1324 or ipo:Ilyop_2474 or myv:G155_13275

4. Selenocystathionine L-homocysteine-lyase (deaminating) (rxn03379_c), EC 4.4.1.8
   Selenocystathionine + H2O <-> NH3 + Pyruvate + Selenohomocysteine  (cytosol)
   Genes: nla:NLA_14270

5. 5-methyltetrahydropteroyltri-L-glutamate:L-selenohomocysteine Se-methyltransferase (rxn16206_c), EC 2.1.1.13, 2.1.1.14
   Selenohomocysteine + 5-Methyltetrahydropteroyltri-L-glutamate <-> Selenomethionine + Tetrahydropteroyltri-L-glutamate  (cytosol)
   Genes: nla:NLA_13150 or daa:AKL17_2636